Glutamate metabolism in an organism or community that the file does not name
Subsystem of SRR9220459.asm1 (Gibbons-Lab/2021_microbiome_course_data), a genome-scale metabolic model of an organism or community that the file does not name. It holds 6 reactions and 13 genes.
The model file names no subsystems; reactions are grouped by the subsystem or pathway that their identifiers have in BiGG, VMH, KEGG or MetaCyc, so a group may be only a fragment of its pathway.

- ATP + L-Glutamate + Ammonium → ADP + L-Glutamine + H+ + Phosphate in the cytosol. Glutamine synthetase (EC 6.3.1.2), encoded by k141_262_29.
- L-Glutamine + H2O → L-Glutamate + Ammonium in the cytosol. Glutaminase (EC 1.4.1.13, 1.4.7.1, 3.5.1.2, 3.5.1.38, 4.3.3.6, 6.3.4.2, 6.3.5.2, 6.3.5.4, 6.3.5.5), encoded by k141_225_1 or k141_274_10 or k141_274_9 or k141_285_17 or k141_336_22 or k141_422_84.
- L-Glutamate + H2O + NAD+ ⇌ 2-Oxoglutarate + H+ + NADH + Ammonium in the cytosol. Glutamate dehydrogenase  NAD (EC 1.4.1.2, 1.4.1.3, 1.4.1.4), encoded by k141_68_11.
- L-Glutamate + H2O + NADP+ ⇌ 2-Oxoglutarate + H+ + NADPH + Ammonium in the cytosol. Glutamate dehydrogenase (NADP) (EC 1.4.1.13, 1.4.1.3, 1.4.1.4), encoded by k141_68_11 or (k141_262_19 and k141_422_84).
- 2-Oxoglutarate + L-Glutamine + H+ + NADH → 2 L-Glutamate + NAD+ in the cytosol. Glutamate synthase  NADH2 (EC 1.4.1.14), encoded by k141_178_16 or k141_262_19 or k141_422_84 or (k141_212_16 and k141_262_19) or (k141_262_19 and k141_262_20).
- 2-Oxoglutarate + L-Glutamine + H+ + NADPH → 2 L-Glutamate + NADP+ in the cytosol. Glutamate synthase (NADPH) (EC 1.4.1.13), encoded by k141_178_16 or k141_262_19 or k141_381_9 or k141_422_84 or (k141_262_19 and k141_262_20) or (k141_262_19 and k141_422_84).